Pathway: Pantothenate and CoA biosynthesis - Bifidobacterium longum subsp. longum JCM 1217
KEGG pathway blm00770
Organism: Bifidobacterium longum subsp. longum JCM 1217 (Prokaryotes > Bacteria > Actinomycetota > Bifidobacterium)
The steps and any description are KEGG's general ones. This genome's genes are matched to them by orthology.
Class: Metabolism > Metabolism of cofactors and vitamins

## Coenzyme A biosynthesis, pantothenate => CoA (module M00120, partly present)
(1) Pantothenate => D-4'-Phosphopantothenate. ATP + Pantothenate <=> ADP + D-4'-Phosphopantothenate (R03018, EC 2.7.1.33). Catalysed by type III pantothenate kinase: BLLJ_0449.
(2) D-4'-Phosphopantothenate => (R)-4'-Phosphopantothenoyl-L-cysteine. Reaction R04230 or R04231. No gene is listed for this step.
(3) (R)-4'-Phosphopantothenoyl-L-cysteine => Pantetheine 4'-phosphate. Reaction R03269. No gene is listed for this step.
(4) Pantetheine 4'-phosphate <=> Dephospho-CoA. ATP + Pantetheine 4'-phosphate <=> Diphosphate + Dephospho-CoA (R03035, EC 2.7.7.3). Catalysed by pantetheine-phosphate adenylyltransferase: BLLJ_0322.
(5) Dephospho-CoA => CoA. ATP + Dephospho-CoA <=> ADP + CoA (R00130, EC 2.7.1.24). Catalysed by dephospho-CoA kinase: BLLJ_0630.

## Further reactions
- L-Valine <=> 3-Methyl-2-oxobutanoic acid. L-Valine + 2-Oxoglutarate <=> 3-Methyl-2-oxobutanoic acid + L-Glutamate (R01214, EC 2.6.1.42). Catalysed by branched-chain amino acid aminotransferase: BLLJ_0769.
- 3-Aminopropanal => beta-Alanine. 3-Aminopropanal + NAD+ + H2O <=> beta-Alanine + NADH + H+ (R00904, EC 1.2.1.3). Catalysed by aldehyde dehydrogenase (NAD+): BLLJ_0488.
- Pyruvate => (S)-2-Acetolactate. (S)-2-Acetolactate + CO2 <=> 2 Pyruvate (R00226, EC 2.2.1.6). Catalysed by acetolactate synthase I/II/III large subunit: BLLJ_0317; acetolactate synthase I/III small subunit: BLLJ_0316.
- (S)-2-Acetolactate => (R)-2,3-Dihydroxy-3-methylbutanoate. (R)-2,3-Dihydroxy-3-methylbutanoate + NADP+ <=> (S)-2-Acetolactate + NADPH + H+ (R04439, EC 1.1.1.86). Catalysed by ketol-acid reductoisomerase: BLLJ_0110, BLLJ_0111.
- (R)-2,3-Dihydroxy-3-methylbutanoate => 3-Methyl-2-oxobutanoic acid. (R)-2,3-Dihydroxy-3-methylbutanoate <=> 3-Methyl-2-oxobutanoic acid + H2O (R04441, EC 4.2.1.9). Catalysed by dihydroxy-acid dehydratase: BLLJ_1476.
- Pantetheine => Pantetheine 4'-phosphate. ATP + Pantetheine <=> ADP + Pantetheine 4'-phosphate (R02971, EC 2.7.1.33). Catalysed by type III pantothenate kinase: BLLJ_0449.
- N-((R)-Pantothenoyl)-L-cysteine => (R)-4'-Phosphopantothenoyl-L-cysteine. ATP + N-((R)-Pantothenoyl)-L-cysteine <=> ADP + (R)-4'-Phosphopantothenoyl-L-cysteine (R04391, EC 2.7.1.33). Catalysed by type III pantothenate kinase: BLLJ_0449.

## Modules complete in this genome
- Valine/isoleucine biosynthesis, pyruvate => valine / 2-oxobutanoate => isoleucine (M00019)
